One subsystem of Model Exported from COBRA Toolbox (emilpaulitz/PCM), a genome-scale metabolic model of an organism or community that the file does not name: 12 reactions and 4 genes.

1. pyruvate:pyruvate acetaldehydetransferase (decarboxylating);, EC 2.2.1.6
   2 Pyruvate + H+, proton → 2-Acetolactate + CO2, carbon dioxide  (chloroplast)
   Genes: ATN13_3G44290

2. 2,3-Dihydroxy-3-methylbutanoate:NADP+ oxidoreductase (isomerizing), EC 1.1.1.86
   NADPH + H+, proton + 2-Acetolactate → NADP+ + (R)-2,3-dihydroxy-3-methylbutanoate  (chloroplast)
   Genes: ATN13_3G53950

3. 2,3-Dihydroxy-3-methylbutanoate hydro-lyase, EC 4.2.1.9
   (R)-2,3-dihydroxy-3-methylbutanoate → H2O, water + 3-Methyl-2-oxobutanoate  (chloroplast)
   Genes: ATN13_3G33200

4. 2,3-Dihydroxy-3-methylbutanoate hydro-lyase (reversible), EC 4.2.1.9
   H2O, water + 3-Methyl-2-oxobutanoate → (R)-2,3-dihydroxy-3-methylbutanoate  (chloroplast)
   Genes: ATN13_3G33200

5. 2,3-Dihydroxy-3-methylbutanoate:NADP+ oxidoreductase (isomerizing) (reversible), EC 1.1.1.86
   NADP+ + (R)-2,3-dihydroxy-3-methylbutanoate → NADPH + H+, proton + 2-Acetolactate  (chloroplast)
   Genes: ATN13_3G53950

6. pyruvate:pyruvate acetaldehydetransferase (decarboxylating);, EC 2.2.1.6
   2 Pyruvate + H+, proton → 2-Acetolactate + CO2, carbon dioxide  (chloroplast)
   Genes: ATN13_3G44290

7. (R)-2,3-dihydroxy-3-methylbutanoate:NADP+ oxidoreductase (isomerizing) (reversible), EC 1.1.1.86
   NADPH + H+, proton + 2-Acetolactate → NADP+ + (R)-2,3-dihydroxy-3-methylbutanoate  (chloroplast)
   Genes: ATN13_3G53950

8. (R)-2,3-dihydroxy-3-methylbutanoate:NADP+ oxidoreductase (isomerizing), EC 1.1.1.86
   NADP+ + (R)-2,3-dihydroxy-3-methylbutanoate → NADPH + H+, proton + 2-Acetolactate  (chloroplast)
   Genes: ATN13_3G53950

9. (R)-2,3-Dihydroxy-3-methylbutanoate hydro-lyase, EC 4.2.1.9
   (R)-2,3-dihydroxy-3-methylbutanoate → H2O, water + 3-Methyl-2-oxobutanoate  (chloroplast)
   Genes: ATN13_3G33200

10. (R)-2,3-Dihydroxy-3-methylbutanoate hydro-lyase (reversible), EC 4.2.1.9
   H2O, water + 3-Methyl-2-oxobutanoate → (R)-2,3-dihydroxy-3-methylbutanoate  (chloroplast)
   Genes: ATN13_3G33200

11. L-Valine:2-oxoglutarate aminotransferase (reversible), EC 2.6.1.42
   Glutamate + 3-Methyl-2-oxobutanoate → alpha-Ketoglutarate, 2-Oxoglutarate + L-Valine  (chloroplast)
   Genes: ATN13_3G45390

12. L-Valine:2-oxoglutarate aminotransferase, EC 2.6.1.42
   alpha-Ketoglutarate, 2-Oxoglutarate + L-Valine → Glutamate + 3-Methyl-2-oxobutanoate  (chloroplast)
   Genes: ATN13_3G45390

Genes: ATN13_3G44290, ATN13_3G33200, ATN13_3G45390, ATN13_3G53950

Subsystem: MetaCyc:L-valine biosynthesis